Organism: Saccharomyces cerevisiae
Category: Metabolite Pathway / Metabolic

## Summary
The biosynthesis of cardiolipin (CL) begins in the endoplasmic reticulum. Glycerone phosphate interacts with an NADPH resulting in the release of NADP and glycerol 3-phosphate. Glycerol 3-phosphate reacts with glycerol-3-phosphate O-acyltransferase resulting in the release of 1-acyl-sn-glycerol 3-phosphate (lysophosphatidic acid or LysoPA). The resulting compound reacts with an acyl-CoA via lysophosphatidate acyltransferase, resulting in the release of a phosphatidic acid (PA or 1,2-diacyl-sn-glycerol 3-phosphate). Phosphatidic acid is transported to the mitochondrial outer membrane. Once in, it gets transported into the mitochondrial inner membrane. The phosphatidic acid reacts with cytidine triphosphate through a phosphatidate cytidyltransferase resulting in the release of a CDP-diacylglycerol (CDP-DG). The resulting compound reacts with a glycerol 3-phosphate through a CDP-diacylglycerol-glycerol-3-phosphate 3-phosphatidyltransferase resulting in the release of cytidine monophosphate and phosphatidylglycerophosphate (PGP). PGP reacts with phosphatidylglycerophosphatase GEP4 resulting in the release of phosphatidylglycerol (PG). PG reacts with a CDP-DG through a cardiolipin synthase resulting in the release of CL and cytidine monophosphate. Cardiolipin remodelling begins with the removal of an acyl chain to form 1-monolysocardiolipin (1-MLCL) via the lipase Cld1p. This is followed by the enzyme Taz1p transferring an acyl chain from a phospholipid (e.g. phosphatidylcholine) to reform cardiolipin.

## Steps
1. Hydrogen Ion + Glycerone phosphate + NADPH => NADP + Glycerol 3-phosphate
2. (2E)-Hexadecenoyl-CoA + Glycerol 3-phosphate => Coenzyme A + 1-palmitoylglycerol 3-phosphate; catalyst: Glycerol-3-phosphate O-acyltransferase (GPT2, SCT1)
3. Palmityl-CoA + 1-palmitoylglycerol 3-phosphate => Coenzyme A + PA(14:0/14:0); catalyst: oleoyl-CoA: lysophosphatidate acyltransferase (LOA1, ALE1, TGL4, SLC1, TGL5)
4. Transport: PA(14:0/14:0) [Mitochondrial Outer Membrane] => PA(14:0/14:0) [Inner Membrane]; transporter: Ups1/Mdm35p heterodimer (UPS1, MDM35)
5. Transport: PA(14:0/14:0) [Endoplasmic Reticulum] => PA(14:0/14:0) [Mitochondrial Outer Membrane]; transporter: ERMES COMPLEX (MMM1, MDM12, MDM10, MDM34)
6. PA(14:0/14:0) + Cytidine triphosphate + Hydrogen Ion => CDP-DG(14:0/14:0) + Pyrophosphate; catalyst: Phosphatidate cytidylyltransferase (CDS1, TAM41); EC 2.7.7.41
7. CDP-DG(14:0/14:0) + Glycerol 3-phosphate => Cytidine monophosphate + Hydrogen Ion + PGP(14:0/14:0); catalyst: CDP-diacylglycerol--glycerol-3-phosphate 3-phosphatidyltransferase (PGS1); EC 2.7.8.5
8. Water + PGP(14:0/14:0) => PG(14:0/14:0) + Phosphate; catalyst: Phosphatidylglycerophosphatase GEP4, mitochondrial (GEP4); EC 3.1.3.27
9. PG(14:0/14:0) + CDP-DG(14:1(11Z)/20:1(13Z)) => Cytidine monophosphate + CL(14:0/14:0/14:1(11Z)/20:1(13Z)) + Hydrogen Ion; catalyst: Cardiolipin synthase (CMP-forming) (CRD1); EC 2.7.8.41
10. CL(14:0/14:0/14:1(11Z)/20:1(13Z)) => CL(14:0/14:0/14:1(11Z)/20:1(13Z)) (the change is not specified)
11. CL(14:0/14:0/14:1(11Z)/20:1(13Z)) => 1-MLCL(0:0/16:0/16:0/16:0); catalyst: lipase Cldp1 (CENPK1137D_3078)
12. 1-MLCL(0:0/16:0/16:0/16:0) => 2-MLCL(16:0/16:0/16:0/0:0)
13. 2-MLCL(16:0/16:0/16:0/0:0) => 2-MLCL(16:0/16:0/16:0/0:0) (the change is not specified)
14. 2-MLCL(16:0/16:0/16:0/0:0) => CL(14:0/14:0/14:1(11Z)/20:1(13Z)); catalyst: transacylase Taz1p (CENPK1137D_1833)

## Proteins
Glycerol-3-phosphate O-acyltransferase 2 (GPT2, P36148); Glycerol-3-phosphate O-acyltransferase 1 (SCT1, P32784); acyl-CoA:lyso-phospholipid acyltransferase (ALE1, Q08548); Probable 1-acyl-sn-glycerol-3-phosphate acyltransferase (SLC1, P33333); Lipase 4 (TGL4, P36165); Lysophosphatidic acid:oleoyl-CoA acyltransferase 1 (LOA1, Q06508); Lipase 5 (TGL5, Q12043); CDP-diacylglycerol--glycerol-3-phosphate 3-phosphatidyltransferase (PGS1, P25578); Phosphatidate cytidylyltransferase, mitochondrial (TAM41, P53230); Phosphatidylglycerophosphatase GEP4, mitochondrial (GEP4, P38812); Protein UPS1, mitochondrial (UPS1, Q05776); Mitochondrial distribution and morphology protein 34 (MDM34, P53083); Phosphatidate cytidylyltransferase (CDS1, P38221); Mitochondrial distribution and morphology protein 35 (MDM35, O60200); Maintenance of mitochondrial morphology protein 1 (MMM1, P41800); Mitochondrial distribution and morphology protein 10 (MDM10, P18409); Mitochondrial distribution and morphology protein 12 (MDM12, Q92328); Cardiolipin synthase (CMP-forming) (CRD1, Q07560); lipase Cldp1 (CENPK1137D_3078, N1P9W4); transacylase Taz1p (CENPK1137D_1833, N1NWI7)

## Metabolites
(2E)-Hexadecenoyl-CoA; 1-MLCL(0:0/16:0/16:0/16:0); 1-palmitoylglycerol 3-phosphate; 2-MLCL(16:0/16:0/16:0/0:0); CDP-DG(14:0/14:0); CDP-DG(14:1(11Z)/20:1(13Z)); CL(14:0/14:0/14:1(11Z)/20:1(13Z)); Coenzyme A; Cytidine monophosphate; Cytidine triphosphate; Glycerol 3-phosphate; Glycerone phosphate; Hydrogen Ion; NADP; NADPH; PA(14:0/14:0); PG(14:0/14:0); PGP(14:0/14:0); Palmityl-CoA; Phosphate; Pyrophosphate; Water

## References
PMID 8196651, PMID 7961476, PMID 15210723, PMID 7476212, PMID 8789261, PMID 9169874, PMID 11544256, PMID 8196765, PMID 24374639, PMID 7608137, PMID 1332308, PMID 8972579, PMID 8203164

Pathway: Cardiolipin Biosynthesis CL(14:0/14:0/14:1(11Z)/20:1(13Z)) (SMP0007236, PW008094)